Organism: Homo sapiens
Category: Metabolic

Description
A triglyceride (TG, triacylglycerol, TAG, or triacylglyceride) is an ester derived from glycerol and three fatty acids. Triglycerides are the main constituents of body fat in humans and other animals, as well as vegetable fat. They are also present in the blood to enable the bidirectional transference of adipose fat and blood glucose from the liver, and are a major component of human skin oils. (Wikipedia) De novo biosynthesis of triglycerides is also known as the phosphatidic acid pathway, and it is mainly associated with the liver and adipose tissue. All membrane-localized enzymes are coloured dark green in the image. First, dihydroxyacetone phosphate (or glycerone phosphate) from glycolysis is used by the cytosolic enzyme glycerol-3-phosphate dehydrogenase [NAD(+)] to synthesize sn-glycerol 3-phosphate. Second, the mitochondrial outer membrane enzyme glycerol-3-phosphate acyltransferase esterifies an acyl-group to the sn-1 position of sn-glycerol 3-phosphate to form 1-acyl-sn-glycerol 3-phosphate (lysophosphatidic acid or LPA). The next three steps are localized to the endoplasmic reticulum membrane. The enzyme 1-acyl-sn-glycerol-3-phosphate acyltransferase converts LPA into phosphatidic acid (1,2-diacyl-sn-glycerol 3-phosphate) by esterifying an acyl-group to the sn-2 position of the glycerol backbone. Next, magnesium-dependent phosphatidate phosphatase catalyzes the conversion of phosphatidic acid into diacylglycerol. Last, the enzyme diacylglycerol O-acyltransferase synthesizes triacylglycerol from diacylglycerol and a fatty acyl-CoA.

Steps
1. NADH + Dihydroxyacetone phosphate + Hydrogen Ion => NAD + Glycerol 3-phosphate; catalyst: Glycerol-3-phosphate dehydrogenase [NAD(+)], cytoplasmic (GPD1)
2. Meadoyl-CoA + Glycerol 3-phosphate => Coenzyme A + LPA(20:3(5Z,8Z,11Z)/0:0); catalyst: Glycerol-3-phosphate acyltransferase 1, mitochondrial (GPAM)
3. Nervonoyl-CoA + LPA(20:3(5Z,8Z,11Z)/0:0) => Coenzyme A + PA(20:3(5Z,8Z,11Z)/24:1(15Z)); catalyst: 1-acyl-sn-glycerol-3-phosphate acyltransferase alpha (AGPAT1)
4. PA(20:3(5Z,8Z,11Z)/24:1(15Z)) + Water => DG(20:3(5Z,8Z,11Z)/24:1(15Z)/0:0) + Phosphate; catalyst: Phosphatidate phosphatase LPIN1 (LPIN1)
5. Clupanodonoyl-CoA + DG(20:3(5Z,8Z,11Z)/24:1(15Z)/0:0) => Coenzyme A + TG(20:3(5Z,8Z,11Z)/24:1(15Z)/22:5(7Z,10Z,13Z,16Z,19Z)); catalyst: Diacylglycerol O-acyltransferase 1 (DGAT1)

Linked pathways
Glycolysis via Dihydroxyacetone phosphate

Proteins
Glycerol-3-phosphate acyltransferase 1, mitochondrial (GPAM, Q9HCL2); Glycerol-3-phosphate dehydrogenase [NAD(+)], cytoplasmic (GPD1, P21695); 1-acyl-sn-glycerol-3-phosphate acyltransferase alpha (AGPAT1, Q99943); Diacylglycerol O-acyltransferase 1 (DGAT1, O75907); Phosphatidate phosphatase LPIN1 (LPIN1, Q14693)

Metabolites
Clupanodonoyl-CoA; Coenzyme A; DG(20:3(5Z,8Z,11Z)/24:1(15Z)/0:0); Dihydroxyacetone phosphate; Glycerol 3-phosphate; Hydrogen Ion; LPA(20:3(5Z,8Z,11Z)/0:0); Meadoyl-CoA; NAD; NADH; Nervonoyl-CoA; PA(20:3(5Z,8Z,11Z)/24:1(15Z)); Phosphate; TG(20:3(5Z,8Z,11Z)/24:1(15Z)/22:5(7Z,10Z,13Z,16Z,19Z)); Water

References
PMID 18238778, PMID 21873652, PMID 16214399, PMID 8944226, PMID 24549054, PMID 7772607, PMID 14702039, PMID 17974005

Pathway: De Novo Triacylglycerol Biosynthesis TG(20:3(5Z,8Z,11Z)/24:1(15Z)/22:5(7Z,10Z,13Z,16Z,19Z)) (SMP0023217, PW024092)